A KEGG organism pathway
Organism: Escherichia coli O25b:K100:H4-ST131 EC958 (UPEC) (Prokaryotes > Bacteria > Enterobacteria > Escherichia)
Derived from the reference map by orthology, which does not show that the pathway is active here.

[Interactions and regulation (reference wiring, genes placed by orthology)]
- cheA activates cheY and cheB by phosphorylation.
- cheB activates and inhibits EC958_0085 [tsr]/EC958_2108 [tar] and EC958_3477 [aer] by demethylation.
- EC958_3477 [aer] activates the complex of cheW + cheA.
- EC958_0085 [tsr]/EC958_2108 [tar] activates the complex of cheW + cheA.
- cheY acts indirectly on the complex of lfiN/fliN + lfiM/fliM + lfiG/fliG.
- The complex of lfiN/fliN + lfiM/fliM + lfiG/fliG acts indirectly on the complex of lafT/motA + mbhA/motB.
- cheR activates and inhibits EC958_0085 [tsr]/EC958_2108 [tar] and EC958_3477 [aer] by methylation.
- cheZ inhibits cheY by dephosphorylation.
- lfiN/fliN inhibits cheY by dephosphorylation.
- Maltose activates malE.
- malE activates EC958_2108 [tar].
- EC958_2108 [tar] activates the complex of cheW + cheA.
- D-Ribose activates rbsB/EC958_3653 [rbsB].
- D-Galactose activates mglB.
- Dipeptide activates dppA.
- Serine activates EC958_0085 [tsr].
- EC958_0085 [tsr] activates the complex of cheW + cheA.
- L-Aspartate activates EC958_2108 [tar].

[Genes]
- cheR (EC958_2106): chemotaxis protein methyltransferase CheR [K00575; EC 2.1.1.80]
- lfiG (EC958_0378): flagellar motor switch protein FliG [K02410]
- fliG (EC958_2205): flagellar motor switch protein FliG [K02410]
- lfiM (EC958_0374): flagellar motor switch protein FliM [K02416]
- fliM (EC958_2211): flagellar motor switch protein FliM [K02416]
- lfiN (EC958_0373): lateral flagellar export\/assembly protein, flagellar motor switch C-ring (FliN-like) [K02417]
- fliN (EC958_2212): flagellar motor switch protein FliN [K02417]
- lafT (EC958_0409): lateral flagellar motor protein A (MotA-like) [K02556]
- motA (EC958_2112): chemotaxis MotA protein [K02556]
- mbhA (EC958_0410): putative motility protein MbhA [K02557]
- motB (EC958_2111): chemotaxis MotB protein [K02557]
- cheA (EC958_2110): two-component system, chemotaxis family, sensor kinase CheA [K03407; EC 2.7.13.3]
- cheW (EC958_2109): purine-binding chemotaxis protein CheW [K03408]
- cheB (EC958_2105): two-component system, chemotaxis family, protein-glutamate methylesterase/glutaminase [K03412; EC 3.1.1.61, 3.5.1.44]
- cheY (EC958_2104): two-component system, chemotaxis family, chemotaxis protein CheY [K03413]
- cheZ (EC958_2103): chemotaxis protein CheZ [K03414]
- EC958_3477: aerotaxis receptor [K03776]
- EC958_0085: methyl-accepting chemotaxis protein I, serine sensor receptor [K05874]
- EC958_2108: methyl-accepting chemotaxis protein II, aspartate sensor receptor [K05875]
- malE (EC958_4489): maltose-binding periplasmic protein [K10108]
- EC958_3653: putative ribose ABC transporter [K10439]
- rbsB (EC958_4224): D-ribose-binding periplasmic protein [K10439]
- mglB (EC958_2487): galactose-binding transport protein [K10540]
- dppA (EC958_3950): periplasmic dipeptide transport protein [K12368]

Name of this pathway: Bacterial chemotaxis - Escherichia coli O25b:K100:H4-ST131 EC958 (UPEC)
KEGG pathway ecos02030
Class: Cellular Processes > Cell motility
